SRR9220546.asm1 (Gibbons-Lab/2021_microbiome_course_data): Valine, leucine, and isoleucine metabolism
Organism: an organism or community that the file does not name
19 reactions and 9 genes.
The model file names no subsystems; reactions are grouped by the subsystem or pathway that their identifiers have in BiGG, VMH, KEGG or MetaCyc, so a group may be only a fragment of its pathway.

reaction | equation | compartment | EC | gene rule | PMID
Acyl CoA dehydrogenase  isobutyryl CoA | 2 Isobutyryl-CoA + O2 -> 2 2-Methylprop-2-enoyl-CoA + 2 H2O | cytosol | 1.3.99.2 | - | -
3-hydroxyisobutyrate dehydrogenase | 3-Hydroxy-2-methylpropanoate + NAD+ -> H+ + (S)-Methylmalonate semialdehyde + NADH | cytosol | 1.1.1.35 | k141_120_50 | -
IBHH | 2 methylbutyraldehyde + NADH <-> H+ + Isobutanol + NAD+ | cytosol | - | k141_119_11 | -
Isoleucine transaminase | 2-Oxoglutarate + L-Isoleucine <-> (S)-3-Methyl-2-oxopentanoate + L-Glutamate | cytosol | 2.6.1.42 | k141_84_4 or k141_90_27 | -
Leucine transaminase | 2-Oxoglutarate + L-Leucine <-> 4-Methyl-2-oxopentanoate + L-Glutamate | cytosol | 2.6.1.42, 2.6.1.6, 2.6.1.67 | k141_84_4 or k141_90_27 | -
Valine transaminase | 2-Oxoglutarate + L-Valine <-> 3-Methyl-2-oxobutanoate + L-Glutamate | cytosol | 2.6.1.42, 2.6.1.6 | k141_62_34 or k141_84_4 or k141_90_27 | -
Valine-pyruvate aminotransferase | 3-Methyl-2-oxobutanoate + L-Alanine <-> Pyruvate + L-Valine | cytosol | 2.6.1.66 | k141_178_15 | -
2-aceto-2-hydroxybutanoate synthase | 2-Oxobutanoate + H+ + Pyruvate -> (S)-2-Aceto-2-hydroxybutanoate + CO2 | cytosol | 2.2.1.6 | k141_133_5 or k141_8_9 | -
Ketol-acid reductoisomerase (2-Acetolactate) | (S)-2-Aceto-2-hydroxybutanoate + H+ + NADPH <-> (R)-2,3-Dihydroxy-3-methylpentanoate + NADP+ | cytosol | 1.1.1.86 | - | -
Dihydroxy-acid dehydratase (2,3-dihydroxy-3-methylpentanoate) | (R)-2,3-Dihydroxy-3-methylpentanoate -> (S)-3-Methyl-2-oxopentanoate + H2O | cytosol | 4.2.1.9 | - | -
Acetolactate synthase | H+ + 2 Pyruvate -> (S)-2-Acetolactate + CO2 | cytosol | 2.2.1.6 | k141_133_5 or k141_8_9 | -
Ketol-acid reductoisomerase (2,3-dihydroxy-3-methylbutanoate) | (R)-2,3-Dihydroxy-3-methylbutanoate + NADP+ <-> (S)-2-Acetolactate + H+ + NADPH | cytosol | 1.1.1.383, 1.1.1.86 | - | -
2-isopropylmalate synthase | 3-Methyl-2-oxobutanoate + Acetyl-CoA + H2O -> 3-Carboxy-3-hydroxy-4-methylpentanoate + CoA + H+ | cytosol | 2.3.3.13 | - | -
2-isopropylmalate hydratase | 2-Isopropylmaleate + H2O <-> 3-Carboxy-3-hydroxy-4-methylpentanoate | cytosol | 4.2.1.33 | - | -
Methylmalonate semialdehyde dehydrogenase | 2-Methyl-3-oxopropanoate + CoA + NAD+ -> CO2 + NADH + Propanoyl-CoA | cytosol | 1.2.1.27 | - | -
L-threonine deaminase | L-Threonine -> 2-Oxobutanoate + Ammonium | cytosol | 4.3.1.19 | k141_178_57 or k141_8_9 | -
Isoleucine biosynthesi step i | 2-Oxobutanoate + Hydroxy ethyl Thiamin diphosphate -> (S)-2-Aceto-2-hydroxybutanoate + Thiamine diphosphate | cytosol | - | k141_8_9 | -
Dihydroxy-acid dehydratase (2,3-dihydroxy-3-methylbutanoate) | (R)-2,3-Dihydroxy-3-methylbutanoate -> 3-Methyl-2-oxobutanoate + H2O | cytosol | 4.2.1.9 | - | -
3-isopropylmalate dehydratase | 3-Carboxy-2-hydroxy-4-methylpentanoate <-> 2-Isopropylmaleate + H2O | cytosol | 4.2.1.33 | - | -

Genes: k141_133_5, k141_8_9, k141_120_50, k141_119_11, k141_84_4, k141_90_27, k141_178_57, k141_62_34, k141_178_15